One subsystem of SRR9275479.asm1 (Gibbons-Lab/2021_microbiome_course_data), a genome-scale metabolic model of an organism or community that the file does not name: 4 reactions and 1 gene.
The model file names no subsystems; reactions are grouped by the subsystem or pathway that their identifiers have in BiGG, VMH, KEGG or MetaCyc, so a group may be only a fragment of its pathway.

- Acetamide [extracellular space] => Acetamide [cytosol]. Acetamide transport, extracellular, no gene assigned. MetaNetX MNXR95496.
- Biotin [cytosol] <=> Biotin [extracellular space]. Release of biotin across the basolatral membrane, encoded by k141_35_255. Rhea 28458, 28459; MetaNetX MNXR96333.
- 4,5-dihydroxy-2,3-pentanedione [cytosol] => 4,5-dihydroxy-2,3-pentanedione [extracellular space]. DHPt, no gene assigned.
- Isobutanol [cytosol] => Isobutanol [extracellular space]. IBTOLt, no gene assigned.

Subsystem: Transport of unknown mechanism